A KEGG organism pathway
Organism: Pseudomonas aeruginosa B136-33 (Prokaryotes > Bacteria > other Gammaproteobacteria > Pseudomonas)
The steps and any description are KEGG's general ones. This genome's genes are matched to them by orthology.

## Genes
* G655_03980: putative outer membrane protein [K12340]
* G655_24195: putative outer membrane protein [K12340]
* G655_26215: outer membrane protein [K12340]
* G655_16580: type III export protein [K03221]
* G655_16700: translocation protein in type III secretion [K04056]
* G655_16705: translocation protein in type III secretion [K04057]
* G655_16675: type III secretion protein [K04059]
* G655_16595: Type III secretion outer membrane protein PscC precursor [K03219]
* G655_16690: Type III secretion outer membrane protein PopN precursor [K04058]
* G655_16560: pscJ type III export protein [K03222]
* G655_16715: type III secretion system protein YscR [K03226]
* G655_16720: translocation protein in type III secretion [K03227]
* G655_16725: translocation protein in type III secretion [K03228]
* G655_16730: translocation protein in type III secretion [K03229]
* G655_16665: type III secretory apparatus protein PcrD [K03230]
* G655_16695: type III secretion system ATPase [K03224; EC 7.4.2.8]
* G655_16710: type III secretion system protein [K03225]
* G655_16550: type III secretion system protein [K03223]
* G655_09270: general secretion pathway protein
* G655_15795: secretion protein [K02453]
* G655_21935: general secretion pathway protein
* G655_09275: secretion protein XcpP [K02452]
* G655_15800: XphA [K02452]
* G655_21965: hypothetical protein [K02452]
* G655_09285: general secretion pathway protein F [K02455]
* G655_11610: type II secretion system protein [K02455]
* G655_21925: type II secretion system protein [K02455]
* G655_09290: general secretion pathway protein G [K02456]
* G655_11615: general secretion pathway protein G [K02456]
* G655_11620: type II secretion system protein [K02456]
* G655_21955: HxcT pseudopilin [K02456]
* G655_09295: general secretion pathway protein H [K02457]
* G655_21970: HxcU putative pseudopilin [K02457]
* G655_09300: general secretion pathway protein I [K02458]
* G655_11625: type II secretion system protein [K02458]
* G655_21960: general secretory pathway protein I/V [K02458]
* G655_09305: general secretion pathway protein J [K02459]
* G655_11630: putative type II secretion system protein [K02459]
* G655_21975: type II secretion system protein [K02459]
* G655_09310: general secretion pathway protein K [K02460]
* G655_21950: type II secretion system protein [K02460]
* G655_09315: general secretion pathway protein L [K02461]
* G655_21945: type II secretion system protein [K02461]
* G655_09320: general secretion pathway protein M [K02462]
* G655_21940: putative type II secretion system protein [K02462]
* G655_09280: general secretion pathway protein E [K02454; EC 7.4.2.8]
* G655_11605: putative type II secretion protein [K02454; EC 7.4.2.8]
* G655_21930: type II secretion system protein [K02454; EC 7.4.2.8]
* G655_27425: secretion pathway ATPase [K02454; EC 7.4.2.8]
* secD (G655_05600): preprotein translocase subunit SecD [K03072]
* secF (G655_05605): preprotein translocase subunit SecF [K03074]
* secE (G655_03320): preprotein translocase subunit SecE [K03073]
* secG (G655_25015): preprotein translocase subunit SecG [K03075]
* secY (G655_03490): preprotein translocase subunit SecY [K03076]
* yajC (G655_05595): preprotein translocase subunit YajC [K03210]
* G655_29255: membrane protein insertase [K03217]
* secA (G655_22645): preprotein translocase subunit SecA [K03070; EC 7.4.2.8]
* G655_01900: signal recognition particle-docking protein FtsY [K03110]
* G655_26990: preprotein translocase subunit SecB [K03071]
* G655_06060: signal recognition particle protein [K03106; EC 3.6.5.4]
* tatA (G655_26690): twin arginine translocase protein [K03116]
* tatB (G655_26695): sec-independent translocase [K03117]
* G655_26700: sec-independent protein translocase [K03118]
* G655_00465: VgrG1 [K11904]
* G655_00490: hypothetical protein [K11904]
* G655_08305: hypothetical protein [K11904]
* G655_11555: hypothetical protein [K11904]
* G655_13180: hypothetical protein [K11904]
* G655_16915: hypothetical protein [K11904]
* G655_17665: hypothetical protein [K11904]
* G655_18255: Rhs element Vgr protein [K11904]
* G655_26800: hypothetical protein [K11904]
* G655_27720: hypothetical protein [K11904]
* G655_00435: hypothetical protein [K11903]
* G655_13215: hypothetical protein [K11903]
* G655_16910: secreted protein Hcp [K11903]
* G655_17660: secreted protein Hcp [K11903]
* G655_27725: secreted protein Hcp [K11903]
* G655_00410: lipoprotein [K11906]
* G655_16855: putative lipoprotein [K11906]
* G655_00395: hypothetical protein [K11891]
* G655_13245: type VI secretion protein IcmF [K11891]
* G655_16840: type VI secretion protein IcmF [K11891]
* G655_00400: hypothetical protein [K11892]
* G655_13240: type VI secretion protein DotU [K11892]
* G655_16845: putative outer membrane protein [K11892]
* G655_00460: ClpA/B-type chaperone [K11907]
* G655_13195: putative ClpA/B-type protease [K11907]
* G655_16875: ClpA/B-type protease [K11907]
* G655_00380: serine/threonine protein kinase PpkA [K11912; EC 2.7.11.1]
* G655_00415: Fha1 [K11913]
* G655_00385: putative phosphoprotein phosphatase [K11915; EC 3.1.3.16]
* G655_16835: serine/threonine phosphoprotein phosphatase Stp1 [K11915; EC 3.1.3.16]

Name of this pathway: Bacterial secretion system - Pseudomonas aeruginosa B136-33
KEGG pathway psg03070
Class: Environmental Information Processing > Membrane transport

Gram-negative bacteria secrete a wide range of proteins whose functions include biogenesis of organelles, such as pilli and flagella, nutrient acquisition, virulence, and efflux of drugs and other toxins. Six distinct secretion systems have been shown to mediate protein export through the inner and outer membranes of Gram-negative bacteria. These pathways are highly conserved throughout the Gram-negative bacterial species. In Gram-positive bacteria, secreted proteins are commonly translocated across the single membrane by the Sec pathway or the two-arginine (Tat) pathway.
